Prokaryote_Universal (emmamglass/reconstructor): 3,5,6-trichloro-2-pyridinol degradation
Organism: an organism or community that the file does not name
3 reactions.
The model file names no subsystems; reactions are grouped by the subsystem or pathway that their identifiers have in BiGG, VMH, KEGG or MetaCyc, so a group may be only a fragment of its pathway.

1. rxn40884_c
   O2 + FADH2 + 2,3,5-trichloro-6-hydroxypyridine <-> H2O + FAD + H+ + Cl- + 3,6-dichloropyridine-2,5-dione  (cytosol)

2. rxn41633_c
   H2O + O2 + FADH2 + 2,3,5-trichloro-6-hydroxypyridine <-> FAD + 4 H+ + 3 Cl- + 3,6-dihydroxypyridine-2,5-dione  (cytosol)

3. rxn46179_c
   H2O + 3,6-dihydroxypyridine-2,5-dione <-> 5-amino-2,4,5-trioxopentanoate  (cytosol)